Biosynthesis of cofactors - Planococcus halocryophilus (part 2 of 2)
KEGG pathway phc01240
Organism: Planococcus halocryophilus (Prokaryotes > Bacteria > Bacilli > Planococcus)
The steps and any description are KEGG's general ones. This genome's genes are matched to them by orthology.

[Cobalamin biosynthesis, cobyrinate a,c-diamide => cobalamin (module M00122, partly present)]
Alternative to steps 3-4: Adenosyl cobyrinate hexaamide => Adenosyl cobinamide phosphate. Adenosyl cobyrinate hexaamide + D-1-Aminopropan-2-ol O-phosphate + ATP <=> Adenosyl cobinamide phosphate + ADP + Orthophosphate (R06529, EC 6.3.1.10). Catalysed by adenosylcobinamide-phosphate synthase: BBI08_09435.
(5) Adenosyl cobinamide phosphate => Adenosine-GDP-cobinamide. Adenosyl cobinamide phosphate + GTP <=> Adenosine-GDP-cobinamide + Diphosphate (R05222, EC 2.7.7.62). Catalysed by adenosylcobinamide kinase / adenosylcobinamide-phosphate guanylyltransferase: BBI08_09405, BBI08_09425.
(6) New starting compound: Dimethylbenzimidazole => N1-(5-Phospho-alpha-D-ribosyl)-5,6-dimethylbenzimidazole. Reaction R04148. No gene is listed for this step.
(7) N1-(5-Phospho-alpha-D-ribosyl)-5,6-dimethylbenzimidazole => alpha-Ribazole. N1-(5-Phospho-alpha-D-ribosyl)-5,6-dimethylbenzimidazole + H2O <=> alpha-Ribazole + Orthophosphate (R04594, EC 3.1.3.73). Catalysed by alpha-ribazole phosphatase: BBI08_09410.
(8) Adenosine-GDP-cobinamide + alpha-Ribazole => Cobamide coenzyme. Cobamide coenzyme + GMP <=> Adenosine-GDP-cobinamide + alpha-Ribazole (R05223, EC 2.7.8.26). Catalysed by adenosylcobinamide-GDP ribazoletransferase: BBI08_09415.

[Riboflavin biosynthesis, plants and bacteria, GTP => riboflavin/FMN/FAD (module M00125, partly present)]
(1) GTP => 2,5-Diamino-6-(5-phospho-D-ribosylamino)pyrimidin-4(3H)-one. GTP + 4 H2O <=> Formate + 2,5-Diamino-6-(5-phospho-D-ribosylamino)pyrimidin-4(3H)-one + 2 Orthophosphate (R00425, EC 3.5.4.25). Catalysed by GTP cyclohydrolase II: BBI08_14000.
(2) 2,5-Diamino-6-(5-phospho-D-ribosylamino)pyrimidin-4(3H)-one => 5-Amino-6-(5'-phosphoribosylamino)uracil. 2,5-Diamino-6-(5-phospho-D-ribosylamino)pyrimidin-4(3H)-one + H2O <=> 5-Amino-6-(5'-phosphoribosylamino)uracil + Ammonia (R03459, EC 3.5.4.26). Catalysed by diaminohydroxyphosphoribosylaminopyrimidine deaminase / 5-amino-6-(5-phosphoribosylamino)uracil reductase: BBI08_13995.
(3) 5-Amino-6-(5'-phosphoribosylamino)uracil => 5-Amino-6-(5'-phospho-D-ribitylamino)uracil. 5-Amino-6-(5'-phospho-D-ribitylamino)uracil + NADP+ <=> 5-Amino-6-(5'-phosphoribosylamino)uracil + NADPH + H+ (R03458, EC 1.1.1.193). Catalysed by diaminohydroxyphosphoribosylaminopyrimidine deaminase / 5-amino-6-(5-phosphoribosylamino)uracil reductase: BBI08_13995.
(4) 5-Amino-6-(5'-phospho-D-ribitylamino)uracil => 5-Amino-6-(1-D-ribitylamino)uracil. 5-Amino-6-(5'-phospho-D-ribitylamino)uracil + H2O <=> 5-Amino-6-(1-D-ribitylamino)uracil + Orthophosphate (R07280, EC 3.1.3.104). Catalysed by 5-amino-6-(5-phospho-D-ribitylamino)uracil phosphatase: BBI08_07850.
(5) New starting compound: D-Ribulose 5-phosphate => L-3,4-Dihydroxybutan-2-one 4-phosphate. Reaction R07281. No gene is listed for this step.
(6) 5-Amino-6-(1-D-ribitylamino)uracil + L-3,4-Dihydroxybutan-2-one 4-phosphate => 6,7-Dimethyl-8-(D-ribityl)lumazine. 5-Amino-6-(1-D-ribitylamino)uracil + L-3,4-Dihydroxybutan-2-one 4-phosphate <=> 6,7-Dimethyl-8-(D-ribityl)lumazine + 2 H2O + Orthophosphate (R04457, EC 2.5.1.78). Catalysed by 6,7-dimethyl-8-ribityllumazine synthase: BBI08_10410.
(7) 6,7-Dimethyl-8-(D-ribityl)lumazine => Riboflavin. 2 6,7-Dimethyl-8-(D-ribityl)lumazine <=> Riboflavin + 5-Amino-6-(1-D-ribitylamino)uracil (R00066, EC 2.5.1.9). Catalysed by riboflavin synthase: BBI08_10420.
(8) Riboflavin => FMN. ATP + Riboflavin <=> ADP + FMN (R00549, EC 2.7.1.26). Catalysed by riboflavin kinase / FMN adenylyltransferase: BBI08_06620.
(9) FMN => FAD. ATP + FMN <=> Diphosphate + FAD (R00161, EC 2.7.7.2). Catalysed by riboflavin kinase / FMN adenylyltransferase: BBI08_06620.

[Pimeloyl-ACP biosynthesis, BioC-BioH pathway, malonyl-ACP => pimeloyl-ACP (module M00572, partly present)]
(1) Malonyl-[acyl-carrier protein] => Malonyl-[acp] methyl ester. Reaction R09543. No gene is listed for this step.
(2) Malonyl-[acp] methyl ester => 3-Ketoglutaryl-[acp] methyl ester. Malonyl-[acp] methyl ester + Malonyl-[acyl-carrier protein] <=> 3-Ketoglutaryl-[acp] methyl ester + CO2 + Acyl-carrier protein (R10115, EC 2.3.1.179). Catalysed by 3-oxoacyl-[acyl-carrier-protein] synthase II: BBI08_07820.
(3) 3-Ketoglutaryl-[acp] methyl ester => 3-Hydroxyglutaryl-[acp] methyl ester. 3-Ketoglutaryl-[acp] methyl ester + NADPH + H+ <=> 3-Hydroxyglutaryl-[acp] methyl ester + NADP+ (R10116, EC 1.1.1.100). Catalysed by 3-oxoacyl-[acyl-carrier protein] reductase: BBI08_06550, BBI08_06835, BBI08_14475, BBI08_16740.
(4) 3-Hydroxyglutaryl-[acp] methyl ester => Enoylglutaryl-[acp] methyl ester. 3-Hydroxyglutaryl-[acp] methyl ester <=> Enoylglutaryl-[acp] methyl ester + H2O (R10117, EC 4.2.1.59). Catalysed by 3-hydroxyacyl-[acyl-carrier-protein] dehydratase: BBI08_09165.
(5) Enoylglutaryl-[acp] methyl ester => Glutaryl-[acp] methyl ester. Enoylglutaryl-[acp] methyl ester + NADPH + H+ <=> Glutaryl-[acp] methyl ester + NADP+ (R10118, EC 1.3.1.10). Catalysed by enoyl-[acyl-carrier protein] reductase I: BBI08_07685.
(6) Glutaryl-[acp] methyl ester => 3-Ketopimeloyl-[acp] methyl ester. Glutaryl-[acp] methyl ester + Malonyl-[acyl-carrier protein] <=> 3-Ketopimeloyl-[acp] methyl ester + CO2 + Acyl-carrier protein (R10119, EC 2.3.1.179). Catalysed by 3-oxoacyl-[acyl-carrier-protein] synthase II: BBI08_07820.
(7) 3-Ketopimeloyl-[acp] methyl ester => 3-Hydroxypimeloyl-[acp] methyl ester. 3-Ketopimeloyl-[acp] methyl ester + NADPH + H+ <=> 3-Hydroxypimeloyl-[acp] methyl ester + NADP+ (R10120, EC 1.1.1.100). Catalysed by 3-oxoacyl-[acyl-carrier protein] reductase: BBI08_06550, BBI08_06835, BBI08_14475, BBI08_16740.
(8) 3-Hydroxypimeloyl-[acp] methyl ester => Enoylpimeloyl-[acp] methyl ester. 3-Hydroxypimeloyl-[acp] methyl ester <=> Enoylpimeloyl-[acp] methyl ester + H2O (R10121, EC 4.2.1.59). Catalysed by 3-hydroxyacyl-[acyl-carrier-protein] dehydratase: BBI08_09165.
(9) Enoylpimeloyl-[acp] methyl ester => Pimeloyl-[acyl-carrier protein] methyl ester. Enoylpimeloyl-[acp] methyl ester + NADPH + H+ <=> Pimeloyl-[acyl-carrier protein] methyl ester + NADP+ (R10122, EC 1.3.1.10). Catalysed by enoyl-[acyl-carrier protein] reductase I: BBI08_07685.
(10) Pimeloyl-[acyl-carrier protein] methyl ester => Pimeloyl-[acyl-carrier protein]. Reaction R09725. No gene is listed for this step.

[De novo pyrimidine biosynthesis, glutamine (+ PRPP) => UMP (module M00051, partly present)]
(1) L-Glutamine => Carbamoyl phosphate. 2 ATP + L-Glutamine + HCO3- + H2O <=> 2 ADP + Orthophosphate + L-Glutamate + Carbamoyl phosphate (R00575, EC 6.3.5.5). Catalysed by carbamoyl-phosphate synthase large subunit: BBI08_07010, BBI08_12800; carbamoyl-phosphate synthase small subunit: BBI08_07015, BBI08_12805.
(2) Carbamoyl phosphate => N-Carbamoyl-L-aspartate. Carbamoyl phosphate + L-Aspartate <=> Orthophosphate + N-Carbamoyl-L-aspartate (R01397, EC 2.1.3.2). Catalysed by aspartate carbamoyltransferase catalytic subunit: BBI08_07025.
(3) N-Carbamoyl-L-aspartate => (S)-Dihydroorotate. (S)-Dihydroorotate + H2O <=> N-Carbamoyl-L-aspartate (R01993, EC 3.5.2.3). Catalysed by dihydroorotase: BBI08_07020.
(4) (S)-Dihydroorotate => Orotate. (S)-Dihydroorotate + NAD+ <=> Orotate + H+ + NADH (R01869, EC 1.3.1.14). Catalysed by dihydroorotate dehydrogenase electron transfer subunit: BBI08_07005; dihydroorotate dehydrogenase (NAD+) catalytic subunit: BBI08_07000.
(5) Orotate + 5-Phospho-alpha-D-ribose 1-diphosphate => Orotidine 5'-phosphate. Orotidine 5'-phosphate + Diphosphate <=> Orotate + 5-Phospho-alpha-D-ribose 1-diphosphate (R01870, EC 2.4.2.10). Catalysed by orotate phosphoribosyltransferase: BBI08_06990.
(6) Orotidine 5'-phosphate => UMP. Orotidine 5'-phosphate <=> UMP + CO2 (R00965, EC 4.1.1.23). Catalysed by orotidine-5'-phosphate decarboxylase: BBI08_06995.

[NAD biosynthesis, tryptophan => quinolinate => NAD (module M00912, partly present)]
(1) L-Tryptophan => L-Formylkynurenine. L-Tryptophan + Oxygen <=> L-Formylkynurenine (R00678, EC 1.13.11.11). Catalysed by tryptophan 2,3-dioxygenase: BBI08_09700.
(2) L-Formylkynurenine => L-Kynurenine. L-Formylkynurenine + H2O <=> Formate + L-Kynurenine (R01959, EC 3.5.1.9). Catalysed by arylformamidase: BBI08_00705.
(3) L-Kynurenine => 3-Hydroxy-L-kynurenine. Reaction R01960. No gene is listed for this step.
(4) 3-Hydroxy-L-kynurenine => 3-Hydroxyanthranilate. Reaction R02668. No gene is listed for this step.
(5) 3-Hydroxyanthranilate => 2-Amino-3-carboxymuconate semialdehyde. Reaction R02665. No gene is listed for this step.
(6) 2-Amino-3-carboxymuconate semialdehyde => Quinolinate. Quinolinate + H2O <=> 2-Amino-3-carboxymuconate semialdehyde (R04293). Non-enzymatic.
(7) Quinolinate => Nicotinate D-ribonucleotide. Reaction R03348 (BBI08_08445), as in step 3 of module M00115.
(8) Nicotinate D-ribonucleotide => Deamino-NAD+. Reaction R03005 (BBI08_02985), as in step 4 of module M00115.
(9) Deamino-NAD+ => NAD+. Reaction R00189 (BBI08_16755), as in step 5 of module M00115.

[Further reactions]
Adenylyl-[sulfur-carrier protein] => Thiocarboxy-[sulfur-carrier protein]. [Enzyme]-S-sulfanylcysteine + Adenylyl-[sulfur-carrier protein] + Reduced acceptor <=> AMP + Thiocarboxy-[sulfur-carrier protein] + [Enzyme]-cysteine + Acceptor (R07461, EC 2.8.1.4). Catalysed by tRNA uracil 4-sulfurtransferase: BBI08_02125.
4-Amino-2-methyl-5-(phosphooxymethyl)pyrimidine => 4-Amino-5-hydroxymethyl-2-methylpyrimidine diphosphate. ATP + 4-Amino-2-methyl-5-(phosphooxymethyl)pyrimidine <=> ADP + 4-Amino-5-hydroxymethyl-2-methylpyrimidine diphosphate (R04509, EC 2.7.4.7). Catalysed by hydroxymethylpyrimidine/phosphomethylpyrimidine kinase: BBI08_10920.
4-Amino-5-hydroxymethyl-2-methylpyrimidine diphosphate + 2-(2-Carboxy-4-methylthiazol-5-yl)ethyl phosphate => Thiamin monophosphate. 4-Amino-5-hydroxymethyl-2-methylpyrimidine diphosphate + 2-(2-Carboxy-4-methylthiazol-5-yl)ethyl phosphate <=> Thiamin monophosphate + Diphosphate + CO2 (R10712, EC 2.5.1.3). Catalysed by thiamine-phosphate pyrophosphorylase: BBI08_10915.
2-Methoxy-6-all-trans-polyprenyl-1,4-benzoquinol => 5-Methoxy-2-methyl-3-(all-trans-polyprenyl)benzene-1,4-diol. S-Adenosyl-L-methionine + 2-Methoxy-6-all-trans-polyprenyl-1,4-benzoquinol <=> S-Adenosyl-L-homocysteine + 5-Methoxy-2-methyl-3-(all-trans-polyprenyl)benzene-1,4-diol (R09737, EC 2.1.1.201). Catalysed by demethylmenaquinone methyltransferase / 2-methoxy-6-polyprenyl-1,4-benzoquinol methylase: BBI08_05865.
D-Fructose 6-phosphate => D-Mannose 6-phosphate. D-Mannose 6-phosphate <=> D-Fructose 6-phosphate (R00772, EC 5.3.1.8). Catalysed by mannose-6-phosphate isomerase: BBI08_08535.
D-Glucose 1-phosphate => UDP-glucose. UTP + D-Glucose 1-phosphate <=> Diphosphate + UDP-glucose (R00289, EC 2.7.7.9). Catalysed by UTP--glucose-1-phosphate uridylyltransferase: BBI08_08530, BBI08_08650, BBI08_08830.
UDP-glucose => UDP-glucuronate. UDP-glucose + H2O + 2 NAD+ <=> UDP-glucuronate + 2 NADH + 2 H+ (R00286, EC 1.1.1.22). Catalysed by UDPglucose 6-dehydrogenase: BBI08_08525, BBI08_08840.
Thiamin monophosphate => Thiamine. Thiamin monophosphate + H2O <=> Thiamine + Orthophosphate (R02135, EC 3.1.3.1). Catalysed by alkaline phosphatase: BBI08_11955.
Thiamine => Thiamin diphosphate. ATP + Thiamine <=> AMP + Thiamin diphosphate (R00619, EC 2.7.6.2). Catalysed by thiamine pyrophosphokinase: BBI08_06885.
(2R)-O-Phospho-3-sulfolactate => (2R)-3-Sulfolactate. (2R)-O-Phospho-3-sulfolactate + H2O <=> (2R)-3-Sulfolactate + Orthophosphate (R05789, EC 3.1.3.71). Catalysed by 2-phosphosulfolactate phosphatase: BBI08_10220.
3-Aminopropanal => beta-Alanine. 3-Aminopropanal + NAD+ + H2O <=> beta-Alanine + NADH + H+ (R00904, EC 1.2.1.3). Catalysed by aldehyde dehydrogenase (NAD+): BBI08_07615, BBI08_16745.
[Lipoyl-carrier protein E2]-N6-octanoyl-L-lysine => Enzyme N6-(dihydrolipoyl)lysine. [Lipoyl-carrier protein E2]-N6-octanoyl-L-lysine + [Fe-S] cluster scaffold protein carrying a [4Fe-4S]2+ cluster + 2 S-Adenosyl-L-methionine + 2 Reduced [2Fe-2S] ferredoxin + 8 H+ <=> Enzyme N6-(dihydrolipoyl)lysine + [Fe-S] cluster scaffold protein + 2 Hydrogen sulfide + 4 Fe2+ + 2 L-Methionine + 2 5'-Deoxyadenosine + 2 Oxidized [2Fe-2S] ferredoxin (R12423, EC 2.8.1.8). Catalysed by lipoyl synthase: BBI08_01350.
D-Ribose 5-phosphate + D-Glyceraldehyde 3-phosphate + L-Glutamine => Pyridoxal phosphate. D-Ribose 5-phosphate + D-Glyceraldehyde 3-phosphate + L-Glutamine <=> Pyridoxal phosphate + L-Glutamate + 3 H2O + Orthophosphate (R10089, EC 4.3.3.6). Catalysed by pyridoxal 5'-phosphate synthase pdxS subunit: BBI08_12560; pyridoxal 5'-phosphate synthase pdxT subunit: BBI08_12565.
Chorismate => 4-Amino-4-deoxychorismate. Chorismate + L-Glutamine <=> 4-Amino-4-deoxychorismate + L-Glutamate (R01716, EC 2.6.1.85). Catalysed by para-aminobenzoate synthetase component II: BBI08_11630; para-aminobenzoate synthetase / 4-amino-4-deoxychorismate lyase: BBI08_11625.
4-Amino-4-deoxychorismate => 4-Aminobenzoate. 4-Amino-4-deoxychorismate <=> 4-Aminobenzoate + Pyruvate (R05553, EC 4.1.3.38). Catalysed by para-aminobenzoate synthetase / 4-amino-4-deoxychorismate lyase: BBI08_11625.
Heme => Heme O. Heme + H2O + trans,trans-Farnesyl diphosphate <=> Heme O + Diphosphate (R07411, EC 2.5.1.141). Catalysed by heme o synthase: BBI08_07275.
Heme O => Heme A. Heme O + H2O + 2 Acceptor <=> Heme A + 2 Reduced acceptor (R07412, EC 1.17.99.9). Catalysed by heme a synthase: BBI08_07280.
GTP => 7,8-Dihydroneopterin 3'-triphosphate. GTP + H2O <=> 7,8-Dihydroneopterin 3'-triphosphate + Formate (R00424, EC 3.5.4.16). Catalysed by GTP cyclohydrolase IA: BBI08_05880.
7,8-Dihydroneopterin 3'-triphosphate => 6-Pyruvoyltetrahydropterin. 7,8-Dihydroneopterin 3'-triphosphate <=> 6-Pyruvoyltetrahydropterin + Triphosphate (R04286, EC 4.2.3.12). Catalysed by 6-pyruvoyltetrahydropterin/6-carboxytetrahydropterin synthase: BBI08_02185.
4-Methyl-5-(2-phosphooxyethyl)thiazole + 4-Amino-5-hydroxymethyl-2-methylpyrimidine diphosphate => Thiamin monophosphate. 4-Amino-5-hydroxymethyl-2-methylpyrimidine diphosphate + 4-Methyl-5-(2-phosphooxyethyl)thiazole <=> Diphosphate + Thiamin monophosphate (R03223, EC 2.5.1.3). Catalysed by thiamine-phosphate pyrophosphorylase: BBI08_10915.
NAD+ => NADP+. ATP + NAD+ <=> ADP + NADP+ (R00104, EC 2.7.1.23). Catalysed by NAD+ kinase: BBI08_07705.
Dihydrofolate <=> Folate. Dihydrofolate + NAD+ <=> Folate + NADH + H+ (R02235, EC 1.5.1.3). Catalysed by dihydrofolate reductase: BBI08_04920.
Folate => Tetrahydrofolate. Tetrahydrofolate + 2 NAD+ <=> Folate + 2 NADH + 2 H+ (R00937, EC 1.5.1.3). Catalysed by dihydrofolate reductase: BBI08_04920.
Tetrahydrofolate <=> THF-L-glutamate. ATP + Tetrahydrofolate + L-Glutamate <=> ADP + Orthophosphate + THF-L-glutamate (R00942, EC 6.3.2.17). Catalysed by dihydrofolate synthase / folylpolyglutamate synthase: BBI08_02625.
Folate => Tetrahydrofolate. Tetrahydrofolate + 2 NADP+ <=> Folate + 2 NADPH + 2 H+ (R00940, EC 1.5.1.3). Catalysed by dihydrofolate reductase: BBI08_04920.
Dihydrofolate <=> Folate. Dihydrofolate + NADP+ <=> Folate + NADPH + H+ (R02236, EC 1.5.1.3). Catalysed by dihydrofolate reductase: BBI08_04920.
UDP-glucuronate <=> UDP-D-galacturonate (R01385, EC 5.1.3.6). Catalysed by UDP-glucuronate 4-epimerase: BBI08_08835.
Thiamine => 5-(2-Hydroxyethyl)-4-methylthiazole + 4-Amino-5-hydroxymethyl-2-methylpyrimidine. Thiamine + H2O <=> 4-Amino-5-hydroxymethyl-2-methylpyrimidine + 5-(2-Hydroxyethyl)-4-methylthiazole + H+ (R02133, EC 3.5.99.2). Catalysed by thiaminase (transcriptional activator TenA): BBI08_10930.
4-Amino-5-hydroxymethyl-2-methylpyrimidine => 4-Amino-2-methyl-5-(phosphooxymethyl)pyrimidine. ATP + 4-Amino-5-hydroxymethyl-2-methylpyrimidine <=> ADP + 4-Amino-2-methyl-5-(phosphooxymethyl)pyrimidine (R03471, EC 2.7.1.49). Catalysed by hydroxymethylpyrimidine/phosphomethylpyrimidine kinase: BBI08_10920.
5-(2-Hydroxyethyl)-4-methylthiazole => 4-Methyl-5-(2-phosphooxyethyl)thiazole. ATP + 5-(2-Hydroxyethyl)-4-methylthiazole <=> ADP + 4-Methyl-5-(2-phosphooxyethyl)thiazole (R04448, EC 2.7.1.50). Catalysed by hydroxyethylthiazole kinase: BBI08_10925.
Enzyme N6-(dihydrolipoyl)lysine <=> Enzyme N6-(lipoyl)lysine. Enzyme N6-(dihydrolipoyl)lysine + NAD+ <=> Enzyme N6-(lipoyl)lysine + NADH + H+ (R07618, EC 1.8.1.4). Catalysed by dihydrolipoyl dehydrogenase: BBI08_03495, BBI08_07365.
Pyridoxal <=> Pyridoxal phosphate. ATP + Pyridoxal <=> ADP + Pyridoxal phosphate (R00174, EC 2.7.1.35). Catalysed by pyridoxine kinase: BBI08_09540.
L-Methionine => S-Adenosyl-L-methionine. Orthophosphate + Diphosphate + S-Adenosyl-L-methionine <=> ATP + L-Methionine + H2O (R00177, EC 2.5.1.6). Catalysed by S-adenosylmethionine synthetase: BBI08_01720.
Nicotinate => Nicotinate D-ribonucleotide. Nicotinate D-ribonucleotide + Diphosphate + ADP + Orthophosphate <=> Nicotinate + 5-Phospho-alpha-D-ribose 1-diphosphate + ATP + H2O + H+ (R01724, EC 6.3.4.21). Catalysed by nicotinate phosphoribosyltransferase: BBI08_16750.
Cob(I)alamin => Cobamide coenzyme. ATP + Cob(I)alamin <=> Triphosphate + Cobamide coenzyme (R01492, EC 2.5.1.17). Catalysed by cob(I)alamin adenosyltransferase: BBI08_00435, BBI08_04420, BBI08_09400.
Pyridoxine <=> Pyridoxine phosphate. ATP + Pyridoxine <=> ADP + Pyridoxine phosphate (R01909, EC 2.7.1.35). Catalysed by pyridoxine kinase: BBI08_09540.
L-Cysteine => [Enzyme]-S-sulfanylcysteine. [Enzyme]-cysteine + L-Cysteine <=> [Enzyme]-S-sulfanylcysteine + L-Alanine (R07460, EC 2.8.1.7). Catalysed by cysteine desulfurase: BBI08_02120, BBI08_02885, BBI08_08435.
Octanoic acid => [Lipoyl-carrier protein E2]-N6-octanoyl-L-lysine. ATP + Octanoic acid + Lipoyl-carrier protein E2 <=> [Lipoyl-carrier protein E2]-N6-octanoyl-L-lysine + AMP + Diphosphate (R12429, EC 6.3.1.20). Catalysed by lipoate---protein ligase: BBI08_00860.
7,8-Dihydrobiopterin => Tetrahydrobiopterin. Tetrahydrobiopterin + NADP+ <=> 7,8-Dihydrobiopterin + NADPH + H+ (R11765, EC 1.5.1.3). Catalysed by dihydrofolate reductase: BBI08_04920.
THF-polyglutamate <=> THF-polyglutamate. ATP + THF-polyglutamate(n) + L-Glutamate <=> ADP + Orthophosphate + THF-polyglutamate(n+1) (R04241, EC 6.3.2.17). Catalysed by dihydrofolate synthase / folylpolyglutamate synthase: BBI08_02625.

[Modules complete in this genome]
Tetrahydrofolate biosynthesis, GTP => THF (M00126)
Adenine ribonucleotide biosynthesis, IMP => ADP,ATP (M00049)
Pyrimidine ribonucleotide biosynthesis, UMP => UDP/UTP,CDP/CTP (M00052)
C1-unit interconversion, prokaryotes (M00140)
NAD biosynthesis, aspartate => quinolinate => NAD (M00115)
Menaquinone biosynthesis, chorismate (+ polyprenyl-PP) => menaquinol (M00116)
Pantothenate biosynthesis, valine/L-aspartate => pantothenate (M00119)
Coenzyme A biosynthesis, pantothenate => CoA (M00120)
Lipoic acid biosynthesis, animals and bacteria, octanoyl-ACP => dihydrolipoyl-H => dihydrolipoyl-E2 (M00883)
Molybdenum cofactor biosynthesis, GTP => molybdenum cofactor (M00880)
Heme biosynthesis, bacteria, glutamyl-tRNA => coproporphyrin III => heme (M00926)
Pyridoxal phosphate biosynthesis, R5P + glyceraldehyde-3P + glutamine => pyridoxal-P (M00916)
